Path2Models BMID000000142278: Carbon fixation pathways in prokaryotes
Organism: Amphibacillus xylanus (strain ATCC 51415 / DSM 6626 / JCM 7361 / LMG 17667 / NBRC 15112 / Ep01)
17 reactions and 24 genes.
The model assigns no subsystems; reactions are grouped by the KEGG pathway of their KEGG reaction, so a group may be only a fragment of its pathway. Arrows are two-way because the pipeline did not curate directions.

1. (S)-malate hydro-lyase (fumarate-forming) (MNXR2338_i), EC 4.2.1.2
   H2O + fumarate(2-) ⇌ (S)-malate  (intracellular)
   Genes: AXY_18470

2. isocitrate hydro-lyase (cis-aconitate-forming) (MNXR30609_i), EC 4.2.1.3
   H2O + cis-aconitate(3-) ⇌ isocitrate(3-)  (intracellular)
   Genes: AXY_13600

3. Isocitrate:NADP+ oxidoreductase (decarboxylating) (MNXR31729_i), EC 1.1.1.42
   CO(2) + 2-oxoglutarate + NADPH ⇌ NADP(+) + isocitrate(3-)  (intracellular)
   Genes: AXY_09360

4. 5,10-methylenetetrahydrofolate:NADP+ oxidoreductase (MNXR3642_i), EC 1.5.1.5
   (6R)-5,10-methylenetetrahydrofolate + NADP(+) ⇌ (6R)-5,10-methenyltetrahydrofolate + NADPH  (intracellular)
   Genes: AXY_11750

5. 5,10-Methenyltetrahydrofolate 5-hydrolase (decyclizing) (MNXR3641_i), EC 3.5.4.9, 6.3.4.3
   H2O + (6R)-5,10-methenyltetrahydrofolate ⇌ H(+) + 10-formyltetrahydrofolate(2-)  (intracellular)
   Genes: AXY_11750

6. Formate:tetrahydrofolate ligase (ADP-forming) (MNXR2319_i), EC 3.5.4.9, 6.3.4.3
   ATP + formate + (6S)-5,6,7,8-tetrahydrofolate ⇌ 10-formyltetrahydrofolate(2-) + ADP + phosphate  (intracellular)
   Genes: AXY_21670 or AXY_04350 or AXY_04360

7. citrate hydro-lyase (cis-aconitate-forming) (MNXR443_i), EC 4.2.1.3, 4.2.1.4
   H2O + cis-aconitate(3-) ⇌ citrate  (intracellular)
   Genes: AXY_13600

8. acetyl-CoA:oxaloacetate C-acetyltransferase [(pro-S)-carboxymethyl-forming, ADP-phosphorylating] (MNXR389_i), EC 2.3.3.8, 4.1.3.6
   CoA + citrate + ATP ⇌ acetyl-CoA(4-) + oxaloacetate + ADP + phosphate  (intracellular)
   Genes: AXY_09350

9. Acetyl-CoA:acetyl-CoA C-acetyltransferase (MNXR341_i), EC 2.3.1.16, 2.3.1.9
   CoA + acetoacetyl-CoA(4-) ⇌ 2 acetyl-CoA(4-)  (intracellular)
   Genes: AXY_13160

10. acetyl-CoA:phosphate acetyltransferase (MNXR4502_i), EC 2.3.1.8
   CoA + acetyl phosphate(2-) ⇌ acetyl-CoA(4-) + phosphate  (intracellular)
   Genes: AXY_20770

11. Acetyl-CoA:carbon-dioxide ligase (ADP-forming) (MNXR358_i), EC 6.4.1.2
   H(+) + malonyl-CoA(5-) + ADP + phosphate ⇌ acetyl-CoA(4-) + ATP + bicarbonate  (intracellular)
   Genes: AXY_09280 or AXY_09290 or AXY_11710 or AXY_11720

12. pyruvate:ferredoxin 2-oxidoreductase (CoA-acetylating) (MNXR56605_i), EC 1.2.7.-, 1.2.7.1
   H(+) + CO(2) + reduced ferredoxin + acetyl-CoA(4-) ⇌ CoA + oxidized ferredoxin + pyruvate  (intracellular)
   Genes: AXY_03030 or AXY_11860 or AXY_16170 or AXY_16180 or AXY_16190 or AXY_16200

13. 2-oxoglutarate:ferredoxin oxidoreductase (decarboxylating) (MNXR3972_i), EC 1.2.7.3
   2 H(+) + CO(2) + 2 reduced ferredoxin + succinyl-CoA(5-) ⇌ CoA + 2 oxidized ferredoxin + 2-oxoglutarate  (intracellular)
   Genes: AXY_11860 or AXY_16170

14. ATP:pyruvate,water phosphotransferase (MNXR4414_i), EC 2.7.9.2
   H2O + pyruvate + ATP ⇌ 2 H(+) + AMP + phosphoenolpyruvate + phosphate  (intracellular)
   Genes: AXY_09310

15. phosphate:oxaloacetate carboxy-lyase (adding phosphate;phosphoenolpyruvate-forming) (MNXR4381_i), EC 4.1.1.31
   H(+) + oxaloacetate + phosphate ⇌ CO(2) + H2O + phosphoenolpyruvate  (intracellular)
   Genes: AXY_19320

16. ATP:acetate phosphotransferase (MNXR390_i), EC 2.7.2.1, 2.7.2.15
   acetyl phosphate(2-) + ADP ⇌ acetate + ATP  (intracellular)
   Genes: AXY_09200

17. 5-methyltetrahydrofolate:NAD+ oxidoreductase (MNXR3644_i), EC 1.5.1.20
   H(+) + NADH(2-) + (6R)-5,10-methylenetetrahydrofolate ⇌ 5-methyltetrahydrofolate(2-) + NAD(+)  (intracellular)
   Genes: AXY_08320